Ubiquinone and other terpenoid-quinone biosynthesis in Furfurilactobacillus siliginis
Subsystem of Lactobacillus siliginis strain DSM 22696 (Tjmoutinho/Lactobacillus), a genome-scale metabolic model of Furfurilactobacillus siliginis. It holds 7 reactions and 1 gene.
The model file names no subsystems; reactions are grouped by the subsystem or pathway that their identifiers have in BiGG, VMH, KEGG or MetaCyc, so a group may be only a fragment of its pathway.

1. L-Tyrosine:2-oxoglutarate aminotransferase (rxn00527_c), EC 2.6.1.1, 2.6.1.5, 2.6.1.57
   2-Oxoglutarate + L-Tyrosine <=> L-Glutamate + p-hydroxyphenylpyruvate  (cytosol)
   Genes: 348151_._3_._peg_._664

2. all-trans-octaprenyl-diphosphate:4-hydroxybenzoate 3-octaprenyltransferase (rxn03893_c), EC 2.5.1.-, 2.5.1.39
   4-Hydroxybenzoate + Farnesylfarnesylgeraniol => PPi + H+ + 3-Octaprenyl-4-hydroxybenzoate  (cytosol)

3. 3-octaprenyl-4-hydroxybenzoate carboxy-lyase (rxn03393_c), EC 4.1.1.-
   H+ + 3-Octaprenyl-4-hydroxybenzoate => CO2 + 2-Octaprenylphenol  (cytosol)

4. S-adenosyl-L-methionine:3-(all-trans-octaprenyl)benzene-1,2-diol 2-O-methyltransferase (rxn03395_c), EC 2.1.1.222
   S-Adenosyl-L-methionine + 2-Octaprenyl-6-hydroxyphenol => S-Adenosyl-homocysteine + H+ + 2-Octaprenyl-6-methoxyphenol  (cytosol)

5. rxn03397_c, EC 2.1.1.201
   S-Adenosyl-L-methionine + 2-Octaprenyl-6-methoxy-1,4-benzoquinone => S-Adenosyl-homocysteine + H+ + 2-Octaprenyl-3-methyl-6-methoxy-1,4-benzoquinone  (cytosol)

6. 2-Octaprenyl-3-methyl-6-methoxy-1,4-benzoquinone ,NADPH2:oxygen oxidoreductase (rxn04139_c), EC 1.14.13.-
   NADPH + O2 + H+ + 2-Octaprenyl-3-methyl-6-methoxy-1,4-benzoquinone => H2O + NADP + 2-Octaprenyl-3-methyl-5-hydroxy-6-methoxy-1,4-benzoquinone  (cytosol)

7. 3-demethylubiquinone-9 3-o-methyltransferase (rxn11946_c), EC 2.1.1.64
   S-Adenosyl-L-methionine + 2-Octaprenyl-3-methyl-5-hydroxy-6-methoxy-1,4-benzoquinone => S-Adenosyl-homocysteine + H+ + Ubiquinone-8  (cytosol)